One subsystem of AGORA2 Ruminococcus bicirculans ERR1022350, a genome-scale metabolic model of Ruminococcus bicirculans ERR1022350, version 2.01: 11 reactions and 12 genes.

1. Adenosylhomocysteinase, EC 3.3.1.1
   S-Adenosyl-L-homocysteine + H2O <-> Adenosine + L-homocysteine  (cytosol)
   Genes: ERR1022350.contigs.RAST.CDS.837
   MetaNetX MNXR578

2. O-Acetyl-L-homoserine acetate-lyase, EC 2.5.1.49
   O-Acetyl-L-homoserine + Reduced thioredoxin + thiosulfate(2-) <-> Acetate + H+ + L-homocysteine + Sulfite + Oxidized thioredoxin  (cytosol)
   Genes: ERR1022350.contigs.RAST.CDS.1308 or ERR1022350.contigs.RAST.CDS.227 or ERR1022350.contigs.RAST.CDS.2098 or ERR1022350.contigs.RAST.CDS.1622 or ERR1022350.contigs.RAST.CDS.1726
   MetaNetX MNXR93985

3. cysteine synthase (Thiosulfate), EC 2.5.1.47
   O-Acetyl-L-serine + Reduced thioredoxin + thiosulfate(2-) <-> Acetate + L-cysteine + H+ + Sulfite + Oxidized thioredoxin  (cytosol)
   Genes: ERR1022350.contigs.RAST.CDS.2422
   MetaNetX MNXR82091

4. 5-MethyltetrahydrofolateL-homocysteine S-methyltransferase, EC 2.1.1.13
   5-Methyltetrahydrofolate + L-homocysteine <-> H+ + L-methionine + 5,6,7,8-Tetrahydrofolate  (cytosol)
   Genes: ERR1022350.contigs.RAST.CDS.1868 or ERR1022350.contigs.RAST.CDS.1869
   MetaNetX MNXR3495

5. Methionine Adenosyltransferase, EC 2.5.1.6
   ATP + H2O + L-methionine -> S-Adenosyl-L-methionine + phosphate + Diphosphate  (cytosol)
   Genes: ERR1022350.contigs.RAST.CDS.1837
   Rhea 21083; KEGG R00177; MetaNetX MNXR101407

6. homoserine O-trans-acetylase, EC 2.3.1.31
   Acetyl-CoA + L-homoserine <-> O-Acetyl-L-homoserine + CoA  (cytosol)
   MetaNetX MNXR3046

7. O-acetylhomoserine (thiol)-lyase, EC 2.5.1.49
   O-Acetyl-L-homoserine + Hydrogen sulfide -> Acetate + H+ + L-homocysteine  (cytosol)
   Genes: ERR1022350.contigs.RAST.CDS.2098 or ERR1022350.contigs.RAST.CDS.1726 or ERR1022350.contigs.RAST.CDS.1622 or ERR1022350.contigs.RAST.CDS.227 or ERR1022350.contigs.RAST.CDS.1308
   MetaNetX MNXR30666

8. homoserine O-succinyltransferase, EC 2.3.1.46
   L-homoserine + Succinyl-CoA -> CoA + O-Succinyl-L-homoserine  (cytosol)
   Genes: ERR1022350.contigs.RAST.CDS.2789
   MetaNetX MNXR3051

9. O-succinylhomoserine lyase (H2S), irreversible, EC 4.2.99.9
   Hydrogen sulfide + O-Succinyl-L-homoserine -> H+ + L-homocysteine + Succinate  (cytosol)
   Genes: ERR1022350.contigs.RAST.CDS.1308 or ERR1022350.contigs.RAST.CDS.227 or ERR1022350.contigs.RAST.CDS.1726 or ERR1022350.contigs.RAST.CDS.1622 or ERR1022350.contigs.RAST.CDS.2098
   MetaNetX MNXR32404

10. Serine acetyltransferase (EC 2.3.1.30)
   Acetyl-CoA + L-serine -> O-Acetyl-L-serine + CoA  (cytosol)
   Genes: ERR1022350.contigs.RAST.CDS.451
   MetaNetX MNXR4808

11. cysteine synthase, EC 2.5.1.47
   O-Acetyl-L-serine + Hydrogen sulfide -> Acetate + L-cysteine + H+  (cytosol)
   Genes: ERR1022350.contigs.RAST.CDS.2422
   MetaNetX MNXR30965

Subsystem: Methionine and cysteine metabolism